Path2Models BMID000000142673: Tetracycline biosynthesis
Organism: Listeria monocytogenes Finland 1998
1 reaction and 4 genes.
The model assigns no subsystems; reactions are grouped by the KEGG pathway of their KEGG reaction, so a group may be only a fragment of its pathway. Arrows are two-way because the pipeline did not curate directions.

reaction | equation | compartment | EC | gene rule | PMID
Acetyl-CoA:carbon-dioxide ligase (ADP-forming) | H(+) + malonyl-CoA(5-) + ADP + phosphate <=> acetyl-CoA(4-) + ATP + bicarbonate | intracellular | 6.4.1.2 | LMLG_1755 or LMLG_1756 or LMLG_1940 or LMLG_1941 | -

Genes: LMLG_1755, LMLG_1756, LMLG_1940, LMLG_1941